Gut microbiome atlas model msp_0134: Glyoxylate and dicarboxylate metabolism
Organism: Megamonas funiformis == rupellensis (metagenomic species pangenome msp_0134)
11 reactions.
The model file names no subsystems; reactions are grouped by the subsystem or pathway that their identifiers have in BiGG, VMH, KEGG or MetaCyc, so a group may be only a fragment of its pathway.

reaction | equation | compartment | EC | gene rule | PMID
4-Hydroxy-2-oxoglutarate glyoxylate-lyase | 4-Hydroxy-2-oxoglutarate => Pyruvate + Glyoxalate | cytosol | 4.1.3.16, 4.1.1.3, 4.1.2.14 | - | -
Glycolate:NADP+ oxidoreductase | NADPH + Glyoxalate + H+ => NADP + Glycolate | cytosol | 1.1.1.79, 1.1.1.26 | - | -
(S)-2-Hydroxy-acid:oxygen 2-oxidoreductase | O2 + Glycolate => H2O2 + Glyoxalate | cytosol | 1.1.3.15 | - | -
Formate:NAD+ oxidoreductase | NAD + Formate => NADH + CO2 | cytosol | 1.2.1.2 | - | -
glycine synthase | NAD + Glycine + Tetrahydrofolate <=> NADH + CO2 + NH3 + 5-10-Methylenetetrahydrofolate | cytosol | 2.1.2.10 | - | -
2-Phosphoglycolate phosphohydrolase | H2O + 2-Phosphoglycolate => Phosphate + H+ + Glycolate | cytosol | 3.1.3.18 | - | -
(R)-Glycerate:NAD+ oxidoreductase | NADH + H+ + Tartronate semialdehyde => NAD + Glycerate | cytosol | 1.1.1.60 | - | -
(R)-Glycerate:NADP+ oxidoreductase | NADPH + H+ + Tartronate semialdehyde => NADP + Glycerate | cytosol | 1.1.1.60 | - | -
Glycol:NAD+ oxidoreductase | NAD + 1,2-Ethanediol <=> NADH + H+ + Glycolaldehyde | cytosol | 1.1.1.77 | - | -
Oxalyl-CoA carboxy-lyase | H+ + Oxalyl-CoA => CO2 + Formyl-CoA | cytosol | 4.1.1.8 | - | -
(R)-3-Hydroxybutanoyl-CoA:NADP+ oxidoreductase | NADPH + H+ + Acetoacetyl-CoA => NADP + (R)-3-Hydroxybutanoyl-CoA | cytosol | 1.1.1.36 | - | -